Fatty acid biosynthesis in Homo sapiens
Subsystem of BtaSBML2964 (kaist-sbml/BtaSBML2964), a genome-scale metabolic model of Homo sapiens. It holds 77 reactions and 25 genes.

1. palmitoyl-CoA hydrolase (MAR00709), EC 3.1.2.2, 3.1.2.22
   H2O + palmitoyl-CoA -> CoA + H+ + palmitate  (peroxisome)
   Genes: ACOT4 or ACOT7 or PPT2 or PPT1 or ACOT2 or EGFL8 or BAAT [LOC786798]
   Evidence: PMID 10092594, 6151837
   KEGG R01274; MetaNetX MNXR99131

2. dodecanoyl-[acyl-carrier-protein] hydrolase (MAR02172), EC 3.1.2.14, 3.1.2.21
   dodecanoyl-[ACP] + H2O -> [ACP] + H+ + lauric acid  (cytosol)
   Genes: OLAH and FASN
   KEGG R04014; MetaNetX MNXR108591

3. acetyl-CoA:[acyl-carrier-protein] S-acetyltransferase (MAR02150), EC 2.3.1.85
   [ACP] + acetyl-CoA -> acetyl-[ACP] + CoA  (cytosol)
   Genes: FASN
   Evidence: PMID 11750882, 4452359, 6137188, 7567999, 7834997, 8962082
   KEGG R01624; MetaNetX MNXR95376

4. Malonyl-CoA:[acyl-carrier-protein] S-malonyltransferase (MAR02151), EC 2.3.1.85, 2.3.1.39
   [ACP] + malonyl-CoA -> CoA + malonyl-[ACP]  (cytosol)
   Genes: FASN or MCAT
   Evidence: PMID 11750882, 12882974, 4452359, 6137188, 7567999, 7834997, 8962082
   KEGG R01626; MetaNetX MNXR101421

5. 3-Oxoacyl-Acp Synthase, Mitochondrial Polyunsaturated Fatty Acid Biosynthesis (MAR02322), EC 2.3.1.85
   H+ + hexadecanoyl-[ACP] + malonyl-[ACP] -> [ACP] + CO2 + 3-Oxostearoyl-ACP  (cytosol)
   Genes: OXSM
   Evidence: PMID 11750882, 4452359, 6137188, 7567999, 7834997, 8962082

6. Fatty Acid Synthase Polyunsaturated Fatty Acid Biosynthesis (MAR02323), EC 2.3.1.85
   H+ + NADPH + 3-Oxostearoyl-ACP -> NADP+ + 3-Hydroxystearoyl-ACP  (cytosol)
   Genes: FASN
   Evidence: PMID 11750882, 4452359, 6137188, 7567999, 7834997, 8962082

7. Fatty Acid Synthase Polyunsaturated Fatty Acid Biosynthesis (MAR02325), EC 2.3.1.85
   3-Hydroxystearoyl-ACP -> H2O + (2E)-Octadecenoyl-ACP  (cytosol)
   Genes: FASN
   Evidence: PMID 7567999

8. Fatty Acid Synthase Polyunsaturated Fatty Acid Biosynthesis (MAR02327), EC 2.3.1.85
   H+ + NADPH + (2E)-Octadecenoyl-ACP -> NADP+ + Stearoyl-ACP  (cytosol)
   Genes: FASN
   Evidence: PMID 7567999

9. Oleoyl-Acp Hydrolase (MAR02329), EC 2.3.1.85
   H2O + Stearoyl-ACP -> [ACP] + H+ + stearate  (cytosol)
   Genes: OLAH
   Evidence: PMID 7567999

10. tetradecanoyl-[acyl-carrier protein] hydrolase (MAR02177), EC 3.1.2.14, 2.3.1.85
   H2O + tetradecanoyl-[ACP] -> [ACP] + H+ + myristic acid  (cytosol)
   Genes: OLAH and FASN
   KEGG R08159; MetaNetX MNXR111736

11. hexadecanoyl-[acyl-carrier protein] hydrolase (MAR02182), EC 3.1.2.14, 2.3.1.85
   H2O + hexadecanoyl-[ACP] -> [ACP] + H+ + palmitate  (cytosol)
   Genes: OLAH and FASN
   Evidence: PMID 7567999
   KEGG R01706; MetaNetX MNXR107135, MNXR99097

12. Fas180 (MAR11305), EC 2.7.1.91
   3 H+ + malonyl-CoA + 2 NADPH + palmitate -> CO2 + CoA + H2O + 2 NADP+ + stearate  (cytosol)
   Evidence: PMID 22041191
   MetaNetX MNXR99402

13. MAR02248, EC 3.1.2.14, 2.3.1.85
   H2O + tridecanoyl-[ACP] -> [ACP] + H+ + tridecylic acid  (cytosol)
   Genes: OLAH and FASN

14. MAR02253, EC 3.1.2.14, 2.3.1.85
   H2O + pentadecanoyl-[ACP] -> [ACP] + H+ + pentadecylic acid  (cytosol)
   Genes: OLAH and FASN

15. MAR02258, EC 3.1.2.14, 2.3.1.85
   H2O + heptadecanoyl-[ACP] -> [ACP] + H+ + margaric acid  (cytosol)
   Genes: OLAH and FASN

16. Fatty Acyl Coenzyme A Desaturase (N-C18:2CoA -> N-C18:3CoA) (MAR00145), EC 1.14.19.1
   H+ + linolenoyl-CoA + NADH + O2 -> (6Z,9Z,12Z,15Z)-octadecatetraenoyl-CoA + 2 H2O + NAD+  (cytosol)
   Genes: FADS2
   MetaNetX MNXR97241

17. Fatty-Acyl Coenzyme A Elongation (N-C20:4CoA) (MAR00745), EC 2.3.1.86
   (6Z,9Z,12Z,15Z)-octadecatetraenoyl-CoA + 5 H+ + malonyl-CoA + 4 NADPH + O2 -> (8Z,11Z,14Z,17Z)-eicosatetraenoyl-CoA + CO2 + CoA + 3 H2O + 4 NADP+  (cytosol)
   Genes: ELOVL4 or ELOVL5 or ELOVL6 or ELOVL2
   Evidence: PMID 11138005, 15189125
   MetaNetX MNXR99220

18. Fatty Acyl Coenzyme A Desaturase (N-C20:4CoA -> N-C20:5CoA) (MAR00186), EC 1.14.19.1
   (8Z,11Z,14Z,17Z)-eicosatetraenoyl-CoA + H+ + NADH + O2 -> (5Z,8Z,11Z,14Z,17Z)-eicosapentaenoyl-CoA + 2 H2O + NAD+  (cytosol)
   Genes: FADS1
   MetaNetX MNXR97251

19. Fatty-Acyl Coenzyme A Elongation (N-C20:5CoA) (MAR00749), EC 2.3.1.86
   (5Z,8Z,11Z,14Z,17Z)-eicosapentaenoyl-CoA + 5 H+ + malonyl-CoA + 4 NADPH + O2 -> (7Z,10Z,13Z,16Z,19Z)-docosapentaenoyl-CoA + CO2 + CoA + 3 H2O + 4 NADP+  (cytosol)
   Genes: ELOVL4 or ELOVL5 or ELOVL6 or ELOVL2
   Evidence: PMID 11138005, 15189125
   MetaNetX MNXR99224

20. Fatty Acyl Coenzyme A Desaturase (N-C18:2CoA -> N-C18:3CoA) (MAR00152), EC 1.14.99.25
   H+ + linoleoyl-CoA + NADH + O2 -> gamma-linolenoyl-CoA + 2 H2O + NAD+  (cytosol)
   Genes: FADS2 or FADS1
   MetaNetX MNXR97249

21. Fatty-Acyl Coenzyme A Elongation (N-C18:3CoA) (MAR00743), EC 2.3.1.86
   gamma-linolenoyl-CoA + 5 H+ + malonyl-CoA + 4 NADPH + O2 -> CO2 + CoA + dihomo-gamma-linolenoyl-CoA + 3 H2O + 4 NADP+  (cytosol)
   Genes: ELOVL4 or ELOVL5 or ELOVL6 or ELOVL2
   Evidence: PMID 11138005, 15189125
   MetaNetX MNXR99218

22. Fatty Acyl Coenzyme A Desaturase (N-C20:3CoA -> N-C20:4CoA) (MAR00181), EC 1.14.19.1
   dihomo-gamma-linolenoyl-CoA + H+ + NADH + O2 -> arachidonyl-CoA + 2 H2O + NAD+  (cytosol)
   Genes: FADS1
   MetaNetX MNXR97250

23. Fatty-Acyl Coenzyme A Elongation (N-C20:4CoA) (MAR00747), EC 2.3.1.86
   arachidonyl-CoA + 5 H+ + malonyl-CoA + 4 NADPH + O2 -> (7Z,10Z,13Z,16Z)-docosatetraenoyl-CoA + CO2 + CoA + 3 H2O + 4 NADP+  (cytosol)
   Genes: ELOVL4 or ELOVL5 or ELOVL6 or ELOVL2
   Evidence: PMID 11138005, 15189125
   MetaNetX MNXR99222

24. Fatty Acyl Coenzyme A Desaturase (N-C22:4CoA -> N-C22:5CoA) (MAR00205), EC 1.14.19.1
   H+ + NADH + O2 + (7Z,10Z,13Z,16Z)-docosatetraenoyl-CoA -> (4Z,7Z,10Z,13Z,16Z)-docosapentaenoyl-CoA + 2 H2O + NAD+  (peroxisome)
   MetaNetX MNXR97252

25. Fatty Acyl Coenzyme A Desaturase (N-C22:5CoA -> N-C22:6CoA) (MAR00218), EC 1.14.19.1
   H+ + NADH + O2 + (7Z,10Z,13Z,16Z,19Z)-docosapentaenoyl-CoA -> (4Z,7Z,10Z,13Z,16Z,19Z)-docosahexaenoyl-CoA + 2 H2O + NAD+  (peroxisome)
   MetaNetX MNXR97253

26. Fatty Acyl Coenzyme A Synthase (N-C8:0CoA), Lumped Reaction (MAR01036), EC 2.3.1.86
   acetyl-CoA + 9 H+ + 3 malonyl-CoA + 6 NADPH -> 3 CO2 + 3 CoA + 3 H2O + 6 NADP+ + octanoyl-CoA  (cytosol)
   Genes: FASN
   Evidence: PMID 11756679, 15507492, 2669958
   MetaNetX MNXR99415

27. Fatty Acyl Coenzyme A Synthase (N-C10:0CoA) (MAR01012), EC 2.3.1.86
   3 H+ + malonyl-CoA + 2 NADPH + octanoyl-CoA -> CO2 + CoA + decanoyl-CoA + H2O + 2 NADP+  (cytosol)
   Evidence: PMID 11756679, 15507492, 2669958
   MetaNetX MNXR99385

28. Fatty-Acyl Coenzyme A Synthase (N-C12:0CoA) (MAR01019), EC 2.3.1.86
   decanoyl-CoA + 3 H+ + malonyl-CoA + 2 NADPH -> CO2 + CoA + H2O + lauroyl-CoA + 2 NADP+  (cytosol)
   Evidence: PMID 11756679, 15507492
   MetaNetX MNXR99389

29. Fatty-Acyl Coenzyme A Synthase (N-C14:0CoA) (MAR01024), EC 2.3.1.86
   3 H+ + lauroyl-CoA + malonyl-CoA + 2 NADPH -> CO2 + CoA + H2O + myristoyl-CoA + 2 NADP+  (cytosol)
   Evidence: PMID 11756679, 15507492, 2669958
   MetaNetX MNXR99393

30. Fatty-Acyl Coenzyme A Synthase (N-C16:0CoA) (MAR01031), EC 2.3.1.86
   3 H+ + malonyl-CoA + myristoyl-CoA + 2 NADPH -> CO2 + CoA + H2O + 2 NADP+ + palmitoyl-CoA  (cytosol)
   Evidence: PMID 11756679, 15507492, 2669958
   MetaNetX MNXR99399

31. Palmitoyl Coenzyme A Desaturase (N-C16:0CoA -> N-C16:1CoA) (MAR00144), EC 1.14.19.1
   H+ + NADH + O2 + palmitoyl-CoA -> 2 H2O + NAD+ + palmitoleoyl-CoA  (cytosol)
   Genes: SCD
   Evidence: PMID 14967823
   MetaNetX MNXR97239

32. MAR03618, EC 2.3.1.16
   H+ + malonyl-CoA + palmitoleoyl-CoA -> CO2 + CoA + 3-Oxo-Cis-9-Octadecenoyl Coenzyme A  (cytosol)
   Genes: ELOVL4 or ELOVL5 or ELOVL6 or ELOVL2
   Evidence: PMID 10970790
   MetaNetX MNXR103846

33. MAR03620, EC 2.3.1.16
   H+ + NADPH + 3-Oxo-Cis-9-Octadecenoyl Coenzyme A <-> NADP+ + 3(S)-Hydroxy-Cis-9-Octadecenoyl Coenzyme A  (cytosol)
   Evidence: PMID 10970790
   MetaNetX MNXR103847

34. MAR03623, EC 4.2.1.17
   3(S)-Hydroxy-Cis-9-Octadecenoyl Coenzyme A <-> H2O + Trans,Cis-2,9-Octadecadienoyl Coenzyme A  (cytosol)
   Evidence: PMID 10970790, 11567032, 2114179
   MetaNetX MNXR103848

35. MAR03745, EC 5.1.99.4
   H+ + NADPH + Trans,Cis-2,9-Octadecadienoyl Coenzyme A <-> NADP+ + oleoyl-CoA  (cytosol)
   Evidence: PMID 10970790
   MetaNetX MNXR103849

36. Fatty Acyl Coenzyme A Desaturase (N-C18:1CoA -> N-C18:2CoA) (MAR00149), EC 1.14.99.25
   H+ + NADH + O2 + oleoyl-CoA -> (6Z,9Z)-octadecadienoyl-CoA + 2 H2O + NAD+  (cytosol)
   Genes: FADS2
   MetaNetX MNXR97246

37. Fatty-Acyl Coenzyme A Synthase (N-C18:0CoA) (MAR01032), EC 2.3.1.86
   3 H+ + malonyl-CoA + 2 NADPH + palmitoyl-CoA -> CO2 + CoA + H2O + 2 NADP+ + stearoyl-CoA  (cytosol)
   Evidence: PMID 11756679, 15507492, 2669958
   MetaNetX MNXR99405

38. Stearoyl Coenzyme A Desaturase (N-C18:0CoA -> N-C18:1CoA) (MAR00146), EC 1.14.19.1
   H+ + NADH + O2 + stearoyl-CoA -> 2 H2O + NAD+ + oleoyl-CoA  (cytosol)
   Genes: SCD
   Evidence: PMID 14967823
   MetaNetX MNXR97243

39. Stearoyl Coenzyme A Desaturase (N-C18:0CoA -> N-C18:1CoA) (MAR00147), EC 1.14.19.1
   H+ + NADH + O2 + stearoyl-CoA -> 2 H2O + NAD+ + 11-Octadecenoyl Coenzyme A  (cytosol)
   Genes: SCD
   Evidence: PMID 14967823
   MetaNetX MNXR97244

40. Fatty Acyl Coenzyme A Desaturase (N-C18:1CoA -> N-C18:2CoA) (MAR00150), EC 1.14.19.1
   H+ + NADH + O2 + 11-Octadecenoyl Coenzyme A -> (6Z,9Z)-octadecadienoyl-CoA + 2 H2O + NAD+  (cytosol)
   Genes: FADS2
   MetaNetX MNXR97247

41. Stearoyl Coenzyme A Desaturase (N-C18:0CoA -> N-C18:1CoA) (MAR00148), EC 1.14.19.1
   H+ + NADH + O2 + stearoyl-CoA -> (2E)-octadecenoyl-CoA + 2 H2O + NAD+  (cytosol)
   Genes: SCD
   Evidence: PMID 14967823
   MetaNetX MNXR97245

42. Fatty Acyl Coenzyme A Desaturase (N-C18:1CoA -> N-C18:2CoA) (MAR00151), EC 1.14.99.25
   (2E)-octadecenoyl-CoA + H+ + NADH + O2 -> (6Z,9Z)-octadecadienoyl-CoA + 2 H2O + NAD+  (cytosol)
   Genes: FADS2
   MetaNetX MNXR97248

43. Desaturation of Myristic Acid to 9-Tetradecenoic Acid (MAR09938), EC 1.14.19.1
   H+ + myristoyl-CoA + NADH + O2 -> 2 H2O + NAD+ + Tetradecenoyl Coenzyme A (N-C14:1)  (cytosol)
   Genes: FADS2

44. B-Ketoacyl Synthetase (Palmitate, N-C16:0) (MAR01471), EC 2.3.1.85
   acetyl-CoA + 20 H+ + 7 malonyl-CoA + 14 NADPH -> 7 CO2 + 8 CoA + 6 H2O + 14 NADP+ + palmitate  (cytosol)
   Evidence: PMID 11756679, 15507492, 2669958
   MetaNetX MNXR100924

45. (3R)-3-Hydroxytetradecanoyl-[Acyl-Carrier-Protein]:NADP+ Oxidoreductase Fatty Acid Biosynthesis (MAR02185), EC 2.3.1.85
   HMA + NADP+ -> 3-oxotetradecanoyl-[ACP] + H+ + NADPH  (cytosol)
   Genes: FASN
   Evidence: PMID 11750882, 4452359, 6137188, 7567999, 7834997, 8962082

46. Palmitoyl Coenzyme A Hydrolase (MAR02487), EC 3.1.2.2
   H2O + stearoyl-CoA <-> CoA + H+ + stearate  (mitochondria)
   Genes: ACOT2 or ACOT7
   Evidence: PMID 10092594, 10578051, 16103133, 16940157, 9153233
   MetaNetX MNXR99133

47. Palmitoyl Coenzyme A Hydrolase (MAR02488), EC 3.1.2.2
   H2O + stearoyl-CoA <-> CoA + H+ + stearate  (peroxisome)
   Genes: ACOT8 or ACOT4 or BAAT [LOC786798]
   Evidence: PMID 10092594, 10578051, 16103133, 16940157, 9153233
   MetaNetX MNXR99133

48. MAR02494
   H+ + malonyl-CoA + eicosanoyl-CoA -> CO2 + CoA + 3-oxodocosanoyl-CoA  (extracellular)
   Genes: LOXL2
   Evidence: PMID 10479480
   Rhea 35328, 35327; MetaNetX MNXR103454

49. MAR02496
   H+ + NADPH + (2E)-docosenoyl-CoA <-> NADP+ + docosanoyl-CoA  (nucleus)
   Genes: CINP
   Evidence: PMID 10479480
   Rhea 39194, 39191; MetaNetX MNXR103457

50. MAR02498
   H+ + docosanoyl-CoA + malonyl-CoA -> CoA + CO2 + 3-oxotetracosanoyl-CoA  (nucleus)
   Genes: HIRIP3
   Evidence: PMID 10479480
   Rhea 36508, 36507; MetaNetX MNXR103458

51. Palmitoyl Coenzyme A Hydrolase (MAR02500), EC 3.1.2.2
   eicosanoyl-CoA + H2O <-> CoA + H+ + eicosanoate  (mitochondria)
   Genes: ACOT2 or ACOT7
   Evidence: PMID 10092594, 10578051, 16103133, 16940157, 9153233
   Rhea 40150, 40147; MetaNetX MNXR103462

52. Palmitoyl Coenzyme A Hydrolase (MAR02502), EC 3.1.2.2
   eicosanoyl-CoA + H2O <-> CoA + H+ + eicosanoate  (peroxisome)
   Genes: ACOT8 or ACOT4 or BAAT [LOC786798]
   Evidence: PMID 10092594, 10578051, 16103133, 16940157, 9153233
   Rhea 40150, 40147; MetaNetX MNXR103462

53. Palmitoyl Coenzyme A Hydrolase (MAR02504), EC 3.1.2.2
   docosanoyl-CoA + H2O <-> CoA + H+ + behenic acid  (mitochondria)
   Genes: ACOT2 or ACOT7
   Evidence: PMID 10092594, 10578051, 16103133, 16940157, 9153233
   MetaNetX MNXR103463

54. Palmitoyl Coenzyme A Hydrolase (MAR02506), EC 3.1.2.2
   docosanoyl-CoA + H2O <-> CoA + H+ + behenic acid  (peroxisome)
   Genes: ACOT8 or ACOT4 or BAAT [LOC786798]
   Evidence: PMID 10092594, 10578051, 16103133, 16940157, 9153233
   MetaNetX MNXR103463

55. Palmitoyl Coenzyme A Hydrolase (MAR02507), EC 3.1.2.2
   H2O + tetracosanoyl-CoA <-> CoA + H+ + lignocerate  (mitochondria)
   Genes: ACOT2 or ACOT7
   Evidence: PMID 10092594, 10578051, 16103133, 16940157, 9153233
   MetaNetX MNXR103464

56. Palmitoyl Coenzyme A Hydrolase (MAR02508), EC 3.1.2.2
   H2O + tetracosanoyl-CoA <-> CoA + H+ + lignocerate  (peroxisome)
   Genes: ACOT8 or ACOT4 or BAAT [LOC786798]
   Evidence: PMID 10092594, 10578051, 16103133, 16940157, 9153233
   MetaNetX MNXR103464

57. MAR02517, EC 3.1.2.2
   H+ + palmitoyl-CoA + malonyl-CoA -> CoA + CO2 + 3-oxooctadecanoyl-CoA  (lysosome)
   Genes: CTSA
   Evidence: PMID 10479480
   MetaNetX MNXR94939

58. MAR02519, EC 3.1.2.2
   H+ + malonyl-CoA + palmitoyl-CoA -> CO2 + CoA + 3-oxooctadecanoyl-CoA  (endoplasmic reticulum)
   Genes: ELOVL5 or ELOVL6 or ELOVL2 or ELOVL1
   Evidence: PMID 10479480
   MetaNetX MNXR94939

59. MAR02521, EC 2.7.4.9
   H+ + NADPH + 3-oxooctadecanoyl-CoA <-> NADP+ + 3-hydroxyoctadecanoyl-CoA  (endoplasmic reticulum)
   Genes: ELOVL1
   Evidence: PMID 10479480
   Rhea 35302, 35299; MetaNetX MNXR103465

60. MAR02523, EC 2.7.4.9
   3-hydroxyoctadecanoyl-CoA <-> H2O + (2E)-octadecenoyl-CoA  (nucleus)
   Genes: HIRIP3
   Evidence: PMID 10479480
   Rhea 35350, 35347; MetaNetX MNXR103466

61. MAR02525, EC 2.7.4.6
   H+ + NADPH + (2E)-octadecenoyl-CoA <-> NADP+ + stearoyl-CoA  (nucleus)
   Genes: ANAPC11
   Evidence: PMID 10479480
   MetaNetX MNXR97895

62. MAR03619, EC 2.3.1.16
   H+ + malonyl-CoA + palmitoleoyl-CoA -> CO2 + CoA + 3-Oxo-Cis-9-Octadecenoyl Coenzyme A  (endoplasmic reticulum)
   Genes: ELOVL5 or ELOVL6 or ELOVL2 or ELOVL1
   Evidence: PMID 10970790
   MetaNetX MNXR103846

63. MAR03621, EC 4.2.1.17
   H+ + NADPH + 3-Oxo-Cis-9-Octadecenoyl Coenzyme A <-> NADP+ + 3(S)-Hydroxy-Cis-9-Octadecenoyl Coenzyme A  (endoplasmic reticulum)
   Genes: ELOVL1
   Evidence: PMID 10970790
   MetaNetX MNXR103847

64. MAR03624, EC 4.2.1.17
   3(S)-Hydroxy-Cis-9-Octadecenoyl Coenzyme A <-> H2O + Trans,Cis-2,9-Octadecadienoyl Coenzyme A  (endoplasmic reticulum)
   Genes: ELOVL1
   Evidence: PMID 10970790, 11567032, 2114179
   MetaNetX MNXR103848

65. MAR03749
   H+ + NADPH + Trans,Cis-2,9-Octadecadienoyl Coenzyme A <-> NADP+ + oleoyl-CoA  (endoplasmic reticulum)
   Genes: ELOVL1
   Evidence: PMID 10970790
   MetaNetX MNXR103849

66. MAR03604
   H+ + malonyl-CoA + oleoyl-CoA -> CO2 + CoA + 3-oxo-11-cis-eicosenoyl-CoA  (endoplasmic reticulum)
   Genes: ELOVL5 or ELOVL6 or ELOVL2 or ELOVL1
   Evidence: PMID 10970790
   MetaNetX MNXR103830

67. MAR03607
   H+ + NADPH + 3-oxo-11-cis-eicosenoyl-CoA <-> NADP+ + 3(S)-hydroxy-11-cis-eicosenoyl-CoA  (endoplasmic reticulum)
   Genes: ELOVL1
   Evidence: PMID 10970790
   MetaNetX MNXR103833

68. MAR03608
   3(S)-hydroxy-11-cis-eicosenoyl-CoA <-> H2O + trans,cis-2,11-eicosadienoyl-CoA  (endoplasmic reticulum)
   Genes: ELOVL1
   Evidence: PMID 10970790
   MetaNetX MNXR103834

69. MAR03609
   H+ + NADPH + trans,cis-2,11-eicosadienoyl-CoA <-> (11Z)-eicosenoyl-CoA + NADP+  (endoplasmic reticulum)
   Genes: ELOVL1
   Evidence: PMID 10970790
   MetaNetX MNXR103835

70. MAR03605
   (11Z)-eicosenoyl-CoA + H+ + malonyl-CoA -> CO2 + CoA + 3-oxo-13cis-docosenoyl-CoA  (endoplasmic reticulum)
   Genes: ELOVL5 or ELOVL6 or ELOVL2 or ELOVL1
   Evidence: PMID 10970790
   MetaNetX MNXR103831

71. MAR03610
   H+ + NADPH + 3-oxo-13cis-docosenoyl-CoA <-> NADP+ + 3(S)-hydroxy-13-cis-docosenoyl-CoA  (endoplasmic reticulum)
   Genes: ELOVL1
   Evidence: PMID 10970790
   MetaNetX MNXR103836

72. MAR03611
   3(S)-hydroxy-13-cis-docosenoyl-CoA <-> H2O + trans,cis-2,13-docosadienoyl-CoA  (endoplasmic reticulum)
   Genes: ELOVL1
   Evidence: PMID 10970790
   MetaNetX MNXR103837

73. MAR03612
   H+ + NADPH + trans,cis-2,13-docosadienoyl-CoA <-> (13Z)-docosenoyl-CoA + NADP+  (endoplasmic reticulum)
   Genes: ELOVL1
   Evidence: PMID 10970790
   MetaNetX MNXR103838

74. MAR03606
   (13Z)-docosenoyl-CoA + H+ + malonyl-CoA -> CO2 + CoA + 3-oxo-cis-15-tetracosaenoyl-CoA  (endoplasmic reticulum)
   Genes: ELOVL5 or ELOVL6 or ELOVL2 or ELOVL1
   Evidence: PMID 10970790
   MetaNetX MNXR103832

75. MAR03615, EC 1.1.1.35
   H+ + NADPH + 3-oxo-cis-15-tetracosaenoyl-CoA <-> NADP+ + 3(S)-hydroxy-cis-15-tetracosaenoyl-CoA  (endoplasmic reticulum)
   Genes: ELOVL1
   Evidence: PMID 10970790
   MetaNetX MNXR103840

76. MAR03616, EC 1.1.1.35
   3(S)-hydroxy-cis-15-tetracosaenoyl-CoA <-> H2O + trans,cis-2,15-tetracosadienoyl-CoA  (endoplasmic reticulum)
   Genes: ELOVL1
   Evidence: PMID 10970790
   MetaNetX MNXR103841

77. MAR03617
   H+ + NADPH + trans,cis-2,15-tetracosadienoyl-CoA <-> (15Z)-tetracosenoyl-CoA + NADP+  (endoplasmic reticulum)
   Genes: ELOVL1
   Evidence: PMID 10970790
   MetaNetX MNXR103842